One subsystem of The Consensus Genome-Scale Metabolic Model of Yeast (SysBioChalmers/overflow), a genome-scale metabolic model of Saccharomyces cerevisiae S288C: 56 reactions and 20 genes.

- 1.56241 prot_P25340 [cytoplasm] + ergosta-5,7,22,24(28)-tetraen-3beta-ol [endoplasmic reticulum] + H+ [endoplasmic reticulum] + NADPH [endoplasmic reticulum] → ergosterol [endoplasmic reticulum] + NADP(+) [endoplasmic reticulum]. C-s24 sterol reductase (EC 1.3.1.71), encoded by ERG4.
- 24.446 prot_P38604 + (S)-2,3-epoxysqualene → lanosterol in the cytoplasm. lanosterol synthase (EC 5.4.99.7), encoded by ERG7.
- 2.53 prot_P10614 + 3.19883 prot_P16603 + 2 H+ + lanosterol + 3 NADPH + 3 oxygen → 4,4-dimethyl-5alpha-cholesta-8,14,24-trien-3beta-ol + formate + 4 H2O + 3 NADP(+) in the cytoplasm. cytochrome P450 lanosterol 14-alpha-demethylase (NADP) (EC 1.14.13.70, 1.6.2.4), encoded by ERG11 and NCP1. PMID 10622712.
- 4.19445 prot_P32462 + 4,4-dimethyl-5alpha-cholesta-8,14,24-trien-3beta-ol + H+ + NADPH → 14-demethyllanosterol + NADP(+) in the cytoplasm. C-14 sterol reductase (EC 1.3.1.70), encoded by ERG24.
- 0.51177 prot_P53045 [cytoplasm] + 14-demethyllanosterol [cytoplasm] + 5 H+ [cytoplasm] + 3 oxygen [cytoplasm] + 6 ferrocytochrome b5 [endoplasmic reticulum membrane] → 4beta-methylzymosterol-4alpha-carboxylic acid [cytoplasm] + 4 H2O [cytoplasm] + 6 ferricytochrome b5 [endoplasmic reticulum membrane]. C-4 sterol methyl oxidase (4,4-dimethylzymosterol) (EC 1.14.13.72), encoded by ERG25. model.S(601,217) curated (PR #222)
- 8.80662 prot_P53199 + 4beta-methylzymosterol-4alpha-carboxylic acid + NAD → 3-dehydro-4-methylzymosterol + CO2 + NADH in the cytoplasm. C-3 sterol dehydrogenase (4-methylzymosterol) (EC 1.1.1.170), encoded by ERG26. model.S(601,211) curated (PR #222)
- 15.1161 prot_Q12452 + 3-dehydro-4-methylzymosterol + H+ + NADPH → 4alpha-methylzymosterol + NADP(+) in the cytoplasm. C-3 sterol keto reductase (4-methylzymosterol) (EC 1.1.1.270), encoded by ERG27.
- 0.51177 prot_P53045 + 4alpha-methylzymosterol + H+ + NADPH + oxygen → H2O + NADP(+) + zymosterol intermediate 1a in the cytoplasm. C-4 methyl sterol oxidase (EC 1.14.13.72), encoded by ERG25.
- 3.09392 prot_P53199 + NADP(+) + zymosterol intermediate 1c → CO2 + NADPH + zymosterol intermediate 2 in the cytoplasm. C-3 sterol dehydrogenase (EC 1.1.1.170), encoded by ERG26. PMID 22194828. model.S(601,210) curated (PR #222)
- 15.1161 prot_Q12452 + H+ + NADPH + zymosterol intermediate 2 → NADP(+) + zymosterol in the cytoplasm. C-3 sterol keto reductase (zymosterol) (EC 1.1.1.270), encoded by ERG27.
- 1096.74 prot_P25087 + S-adenosyl-L-methionine + zymosterol → fecosterol + H+ + S-adenosyl-L-homocysteine in the cytoplasm. S-adenosyl-methionine delta-24-sterol-c-methyltransferase (EC 2.1.1.41), encoded by ERG6.
- 11.1813 prot_P32352 + fecosterol → episterol in the cytoplasm. C-8 sterol isomerase (EC 5.-.-.-), encoded by ERG2.
- 24.9534 prot_P32353 + episterol + H+ + NADPH + oxygen → ergosta-5,7,24(28)-trien-3beta-ol + 2 H2O + NADP(+) in the cytoplasm. C-5 sterol desaturase (EC 1.14.19.20), encoded by ERG3.
- 100.219 prot_P54781 + ergosta-5,7,24(28)-trien-3beta-ol + H+ + NADPH + oxygen → ergosta-5,7,22,24(28)-tetraen-3beta-ol + 2 H2O + NADP(+) in the cytoplasm. C-22 sterol desaturase (NADP) (EC 1.14.19.41), encoded by ERG5.
- 2.48961 prot_standard + oxygen + S-adenosyl-L-methionine + zymosterol → ergosta-5,7,22,24(28)-tetraen-3beta-ol + H+ + 2 H2O + S-adenosyl-L-homocysteine in the cytoplasm. cholestenol delta-isomerase, lumped reaction, no gene assigned.
- 0.51177 prot_P53045 + H+ + NADPH + oxygen + zymosterol intermediate 1a → 2 H2O + NADP(+) + zymosterol intermediate 1b in the cytoplasm. C-4 methyl sterol oxidase (EC 1.14.13.72), encoded by ERG25.
- 0.51177 prot_P53045 + NADPH + oxygen + zymosterol intermediate 1b → H2O + NADP(+) + zymosterol intermediate 1c in the cytoplasm. C-4 methyl sterol oxidase (EC 1.14.13.72), encoded by ERG25. PMID 22194828. model.S(601,216) curated (PR #222)
- 201.484 prot_P32476 [cytoplasm] + H+ [endoplasmic reticulum] + NADH [endoplasmic reticulum] + oxygen [endoplasmic reticulum] + squalene [endoplasmic reticulum] → (S)-2,3-epoxysqualene [endoplasmic reticulum] + H2O [endoplasmic reticulum] + NAD [endoplasmic reticulum]. squalene epoxidase (NAD) (EC 1.14.14.17), encoded by ERG1. PMID 10622712.
- 161.168 prot_P32476 [cytoplasm] + H+ [endoplasmic reticulum] + NADPH [endoplasmic reticulum] + oxygen [endoplasmic reticulum] + squalene [endoplasmic reticulum] → (S)-2,3-epoxysqualene [endoplasmic reticulum] + H2O [endoplasmic reticulum] + NADP(+) [endoplasmic reticulum]. squalene epoxidase (NADP) (EC 1.14.14.17), encoded by ERG1. PMID 10622712.
- 8.70707 prot_P29704 + 2 farnesyl diphosphate + H+ + NADPH → 2 diphosphate + NADP(+) + squalene in the cytoplasm. squalene synthase (EC 2.5.1.21), encoded by ERG9.
- 0.0795637 prot_Q06321 + ergosterol + UDP-D-glucose → ergosterol 3-beta-D-glucoside + H+ + UDP in the cytoplasm. UDP-glucose:ergosterol glucosyltransferase (EC 2.4.1.173), encoded by ATG26. PMID 10224056.
- 1.14318 prot_P34163 [cytoplasm] + ergosteryl palmitoleate [lipid particle] + H2O [lipid particle] → ergosterol [lipid particle] + H+ [lipid particle] + palmitoleate [lipid particle]. ergosteryl ester hydrolase (16:1), lipid particle (EC 3.1.1.13), encoded by TGL1. PMID 16835446, 14640980.
- 1.29831 prot_Q07804 [cytoplasm] + ergosteryl palmitoleate [lipid particle] + H2O [lipid particle] → ergosterol [lipid particle] + H+ [lipid particle] + palmitoleate [lipid particle]. ergosteryl ester hydrolase (16:1), lipid particle (EC 3.1.1.13), encoded by YEH1. PMID 16835446, 14640980.
- 1.14318 prot_P34163 [cytoplasm] + H2O [lipid particle] + ergosteryl oleate [lipid particle] → ergosterol [lipid particle] + H+ [lipid particle] + oleate [lipid particle]. ergosteryl ester hydrolase (18:1), lipid particle (EC 3.1.1.13), encoded by TGL1. PMID 16835446, 14640980.
- 1.29831 prot_Q07804 [cytoplasm] + H2O [lipid particle] + ergosteryl oleate [lipid particle] → ergosterol [lipid particle] + H+ [lipid particle] + oleate [lipid particle]. ergosteryl ester hydrolase (18:1), lipid particle (EC 3.1.1.13), encoded by YEH1. PMID 16835446, 14640980.
- 1.69317 prot_Q07804 [cytoplasm] + H2O [lipid particle] + episteryl palmitoleate [lipid particle] → H+ [lipid particle] + palmitoleate [lipid particle] + episterol [lipid particle]. episteryl ester hydrolase (16:1), lipid particle (EC 3.1.1.13), encoded by YEH1. PMID 16835446.
- 1.69317 prot_Q07804 [cytoplasm] + H2O [lipid particle] + episteryl oleate [lipid particle] → H+ [lipid particle] + oleate [lipid particle] + episterol [lipid particle]. episteryl ester hydrolase (18:1), lipid particle (EC 3.1.1.13), encoded by YEH1. PMID 16835446.
- 1.69317 prot_Q07804 [cytoplasm] + H2O [lipid particle] + fecosteryl palmitoleate [lipid particle] → fecosterol [lipid particle] + H+ [lipid particle] + palmitoleate [lipid particle]. fecosteryl ester hydrolase (16:1), lipid particle (EC 3.1.1.13), encoded by YEH1. PMID 16835446.
- 1.69317 prot_Q07804 [cytoplasm] + H2O [lipid particle] + fecosteryl oleate [lipid particle] → fecosterol [lipid particle] + H+ [lipid particle] + oleate [lipid particle]. fecosteryl ester hydrolase (18:1), lipid particle (EC 3.1.1.13), encoded by YEH1. PMID 16835446.
- 1.29831 prot_Q07804 [cytoplasm] + H2O [lipid particle] + lanosteryl palmitoleate [lipid particle] → H+ [lipid particle] + palmitoleate [lipid particle] + lanosterol [lipid particle]. lanosteryl ester hydrolase (16:1), lipid particle (EC 3.1.1.13), encoded by YEH1. PMID 16835446.
- 1.29831 prot_Q07804 [cytoplasm] + H2O [lipid particle] + lanosteryl oleate [lipid particle] → H+ [lipid particle] + oleate [lipid particle] + lanosterol [lipid particle]. lanosteryl ester hydrolase (18:1), lipid particle (EC 3.1.1.13), encoded by YEH1. PMID 16835446.
- 1.29831 prot_Q07804 [cytoplasm] + H2O [lipid particle] + zymosteryl palmitoleate [lipid particle] → H+ [lipid particle] + zymosterol [lipid particle] + palmitoleate [lipid particle]. zymosteryl ester hydrolase (16:1), lipid particle (EC 3.1.1.13), encoded by YEH1. PMID 16835446.
- 1.29831 prot_Q07804 [cytoplasm] + H2O [lipid particle] + zymosteryl oleate [lipid particle] → H+ [lipid particle] + zymosterol [lipid particle] + oleate [lipid particle]. zymosteryl ester hydrolase (18:1), lipid particle (EC 3.1.1.13), encoded by YEH1. PMID 16835446.
- 1.78603 prot_Q07950 [cytoplasm] + H2O [cell envelope] + zymosteryl palmitoleate [cell envelope] → H+ [cell envelope] + zymosterol [cell envelope] + palmitoleate [cell envelope]. zymosteryl ester hydrolase (16:1), cell envelope (EC 3.1.1.13), encoded by YEH2. PMID 15632184.
- 1.78603 prot_Q07950 [cytoplasm] + H2O [cell envelope] + zymosteryl oleate [cell envelope] → H+ [cell envelope] + zymosterol [cell envelope] + oleate [cell envelope]. zymosteryl ester hydrolase (18:1), cell envelope (EC 3.1.1.13), encoded by YEH2. PMID 15632184.
- 65.9477 prot_P25628 [cytoplasm] + oleoyl-CoA [endoplasmic reticulum membrane] + episterol [endoplasmic reticulum membrane] → CoA [endoplasmic reticulum membrane] + episteryl oleate [endoplasmic reticulum membrane]. acyl-CoA:sterol acyltransferase (oleoyl-CoA:episterol), ER membrane (EC 2.3.1.26), encoded by ARE1. PMID 10672016.
- 3.97406 prot_P25628 [cytoplasm] + CoA [endoplasmic reticulum membrane] + episteryl oleate [endoplasmic reticulum membrane] → oleoyl-CoA [endoplasmic reticulum membrane] + episterol [endoplasmic reticulum membrane]. acyl-CoA:sterol acyltransferase (oleoyl-CoA:episterol), ER membrane (reversible) (EC 2.3.1.26), encoded by ARE1. PMID 10672016.
- 64.3882 prot_P25628 [cytoplasm] + oleoyl-CoA [endoplasmic reticulum membrane] + ergosterol [endoplasmic reticulum membrane] → CoA [endoplasmic reticulum membrane] + ergosteryl oleate [endoplasmic reticulum membrane]. acyl-CoA:sterol acyltransferase (oleoyl-CoA:ergosterol), ER membrane (EC 2.3.1.26), encoded by ARE1. PMID 10672016. rxnDirection curated (PR #227)
- 20.9617 prot_P53629 [cytoplasm] + oleoyl-CoA [endoplasmic reticulum membrane] + ergosterol [endoplasmic reticulum membrane] → CoA [endoplasmic reticulum membrane] + ergosteryl oleate [endoplasmic reticulum membrane]. acyl-CoA:sterol acyltransferase (oleoyl-CoA:ergosterol), ER membrane (EC 2.3.1.26), encoded by ARE2. PMID 10672016. rxnDirection curated (PR #227)
- 65.9477 prot_P25628 [cytoplasm] + oleoyl-CoA [endoplasmic reticulum membrane] + fecosterol [endoplasmic reticulum membrane] → CoA [endoplasmic reticulum membrane] + fecosteryl oleate [endoplasmic reticulum membrane]. acyl-CoA:sterol acyltransferase (oleoyl-CoA:fecosterol), ER membrane (EC 2.3.1.26), encoded by ARE1. PMID 10672016.
- 3.97406 prot_P25628 [cytoplasm] + CoA [endoplasmic reticulum membrane] + fecosteryl oleate [endoplasmic reticulum membrane] → oleoyl-CoA [endoplasmic reticulum membrane] + fecosterol [endoplasmic reticulum membrane]. acyl-CoA:sterol acyltransferase (oleoyl-CoA:fecosterol), ER membrane (reversible) (EC 2.3.1.26), encoded by ARE1. PMID 10672016.
- 57.5457 prot_P25628 [cytoplasm] + oleoyl-CoA [endoplasmic reticulum membrane] + lanosterol [endoplasmic reticulum membrane] → CoA [endoplasmic reticulum membrane] + lanosteryl oleate [endoplasmic reticulum membrane]. acyl-CoA:sterol acyltransferase (oleoyl-CoA:lanosterol), ER membrane (EC 2.3.1.26), encoded by ARE1. PMID 10672016. rxnDirection curated (PR #227)
- 57.5457 prot_P25628 [cytoplasm] + oleoyl-CoA [endoplasmic reticulum membrane] + zymosterol [endoplasmic reticulum membrane] → CoA [endoplasmic reticulum membrane] + zymosteryl oleate [endoplasmic reticulum membrane]. acyl-CoA:sterol acyltransferase (oleoyl-CoA:zymosterol), ER membrane (EC 2.3.1.26), encoded by ARE1. PMID 10672016.
- 2.79929 prot_P25628 [cytoplasm] + CoA [endoplasmic reticulum membrane] + zymosteryl oleate [endoplasmic reticulum membrane] → oleoyl-CoA [endoplasmic reticulum membrane] + zymosterol [endoplasmic reticulum membrane]. acyl-CoA:sterol acyltransferase (oleoyl-CoA:zymosterol), ER membrane (reversible) (EC 2.3.1.26), encoded by ARE1. PMID 10672016.
- 57.5457 prot_P25628 [cytoplasm] + palmitoleoyl-CoA(4-) [endoplasmic reticulum membrane] + zymosterol [endoplasmic reticulum membrane] → CoA [endoplasmic reticulum membrane] + zymosteryl palmitoleate [endoplasmic reticulum membrane]. acyl-CoA:sterol acyltransferase (palmitoleoyl-CoA:zymosterol), ER membrane (EC 2.3.1.26), encoded by ARE1. PMID 10672016.
- 2.79929 prot_P25628 [cytoplasm] + CoA [endoplasmic reticulum membrane] + zymosteryl palmitoleate [endoplasmic reticulum membrane] → palmitoleoyl-CoA(4-) [endoplasmic reticulum membrane] + zymosterol [endoplasmic reticulum membrane]. acyl-CoA:sterol acyltransferase (palmitoleoyl-CoA:zymosterol), ER membrane (reversible) (EC 2.3.1.26), encoded by ARE1. PMID 10672016.
- 65.4913 prot_P25628 [cytoplasm] + palmitoleoyl-CoA(4-) [endoplasmic reticulum membrane] + episterol [endoplasmic reticulum membrane] → CoA [endoplasmic reticulum membrane] + episteryl palmitoleate [endoplasmic reticulum membrane]. acyl-CoA:sterol acyltransferase (palmitoleoyl-CoA:episterol), ER membrane (EC 2.3.1.26), encoded by ARE1. PMID 10672016.
- 3.97406 prot_P25628 [cytoplasm] + CoA [endoplasmic reticulum membrane] + episteryl palmitoleate [endoplasmic reticulum membrane] → palmitoleoyl-CoA(4-) [endoplasmic reticulum membrane] + episterol [endoplasmic reticulum membrane]. acyl-CoA:sterol acyltransferase (palmitoleoyl-CoA:episterol), ER membrane (reversible) (EC 2.3.1.26), encoded by ARE1. PMID 10672016.
- 64.3882 prot_P25628 [cytoplasm] + palmitoleoyl-CoA(4-) [endoplasmic reticulum membrane] + ergosterol [endoplasmic reticulum membrane] → CoA [endoplasmic reticulum membrane] + ergosteryl palmitoleate [endoplasmic reticulum membrane]. acyl-CoA:sterol acyltransferase (palmitoleoyl-CoA:ergosterol), ER membrane (EC 2.3.1.26), encoded by ARE1. PMID 10672016.
- 2.79929 prot_P25628 [cytoplasm] + CoA [endoplasmic reticulum membrane] + ergosteryl palmitoleate [endoplasmic reticulum membrane] → palmitoleoyl-CoA(4-) [endoplasmic reticulum membrane] + ergosterol [endoplasmic reticulum membrane]. acyl-CoA:sterol acyltransferase (palmitoleoyl-CoA:ergosterol), ER membrane (reversible) (EC 2.3.1.26), encoded by ARE1. PMID 10672016.
- 21.5831 prot_P53629 [cytoplasm] + palmitoleoyl-CoA(4-) [endoplasmic reticulum membrane] + ergosterol [endoplasmic reticulum membrane] → CoA [endoplasmic reticulum membrane] + ergosteryl palmitoleate [endoplasmic reticulum membrane]. acyl-CoA:sterol acyltransferase (palmitoleoyl-CoA:ergosterol), ER membrane (EC 2.3.1.26), encoded by ARE2. PMID 10672016.
- 1.85389 prot_P53629 [cytoplasm] + CoA [endoplasmic reticulum membrane] + ergosteryl palmitoleate [endoplasmic reticulum membrane] → palmitoleoyl-CoA(4-) [endoplasmic reticulum membrane] + ergosterol [endoplasmic reticulum membrane]. acyl-CoA:sterol acyltransferase (palmitoleoyl-CoA:ergosterol), ER membrane (reversible) (EC 2.3.1.26), encoded by ARE2. PMID 10672016.
- 65.4913 prot_P25628 [cytoplasm] + palmitoleoyl-CoA(4-) [endoplasmic reticulum membrane] + fecosterol [endoplasmic reticulum membrane] → CoA [endoplasmic reticulum membrane] + fecosteryl palmitoleate [endoplasmic reticulum membrane]. acyl-CoA:sterol acyltransferase (palmitoleoyl-CoA:fecosterol), ER membrane (EC 2.3.1.26), encoded by ARE1. PMID 10672016.
- 3.97406 prot_P25628 [cytoplasm] + CoA [endoplasmic reticulum membrane] + fecosteryl palmitoleate [endoplasmic reticulum membrane] → palmitoleoyl-CoA(4-) [endoplasmic reticulum membrane] + fecosterol [endoplasmic reticulum membrane]. acyl-CoA:sterol acyltransferase (palmitoleoyl-CoA:fecosterol), ER membrane (reversible) (EC 2.3.1.26), encoded by ARE1. PMID 10672016.
- 57.5457 prot_P25628 [cytoplasm] + palmitoleoyl-CoA(4-) [endoplasmic reticulum membrane] + lanosterol [endoplasmic reticulum membrane] → CoA [endoplasmic reticulum membrane] + lanosteryl palmitoleate [endoplasmic reticulum membrane]. acyl-CoA:sterol acyltransferase (palmitoleoyl-CoA:lanosterol), ER membrane (EC 2.3.1.26), encoded by ARE1. PMID 10672016.
- 2.79929 prot_P25628 [cytoplasm] + CoA [endoplasmic reticulum membrane] + lanosteryl palmitoleate [endoplasmic reticulum membrane] → palmitoleoyl-CoA(4-) [endoplasmic reticulum membrane] + lanosterol [endoplasmic reticulum membrane]. acyl-CoA:sterol acyltransferase (palmitoleoyl-CoA:lanosterol), ER membrane (reversible) (EC 2.3.1.26), encoded by ARE1. PMID 10672016.

Genes: ARE1, ARE2, ERG24, ERG5, ERG26, ERG27, ERG25, ERG3, ERG2, ERG4, ERG11, NCP1, ERG7, ERG6, ERG1, ERG9, ATG26, TGL1, YEH1, YEH2

Subsystem: Steroid biosynthesis